One subsystem of EMBL GEMs Ruminococcus flavefaciens MC2020, a genome-scale metabolic model of Ruminococcus flavefaciens MC2020: 3 reactions.
The model file names no subsystems; reactions are grouped by the subsystem or pathway that their identifiers have in BiGG, VMH, KEGG or MetaCyc, so a group may be only a fragment of its pathway.

1. Palmitoyl CoA desaturase  n C160CoA   n C161CoA, EC 1.14.19.1
   H+ + NADPH + O2 + Palmitoyl-CoA (n-C16:0CoA) -> 2 H2O + Hexadecenoyl-CoA (n-C16:1CoA) + NADP+  (cytosol)

2. FAO10
   ATP + 9 CoA + 7 FAD + 8 H2O + 8 NAD+ + Octadecenoate (n-C18:1) -> 9 Acetyl-CoA + AMP + 7 FADH2 + 8 H+ + 8 NADH + Diphosphate  (cytosol)

3. FAS200
   3 H+ + Malonyl-CoA + 2 NADPH + Octadecanoate (n-C18:0) -> CO2 + CoA + H2O + 2 NADP+ + Arachidic acid  (cytosol)

Subsystem: Fatty Acid Metabolism